One subsystem of 376_genome (pavan-kumar-s/community_modelling), a genome-scale metabolic model of an organism or community that the file does not name: 19 reactions and 10 genes.

1. (S)-malate:NAD+ oxidoreductase, EC 1.1.1.37
   NAD + L-Malate ⇌ H+ + NADH + Oxaloacetate  (cytosol)
   Genes: NODE_10_160814_161731

2. acetyl-CoA:oxaloacetate C-acetyltransferase (thioester-hydrolysing), EC 2.3.3.16, 2.3.3.1, 4.1.3.7
   H2O + Acetyl-CoA + Oxaloacetate → H+ + CoA + Citrate  (cytosol)
   Genes: NODE_2_846035_847456

3. citrate hydroxymutase, EC 4.2.1.3, 4.2.1.4
   Citrate ⇌ Isocitrate  (cytosol)
   Genes: NODE_1_1901668_1903815

4. Isocitrate:NAD+ oxidoreductase (decarboxylating), EC 1.1.1.87, 1.1.1.286
   NAD + Isocitrate → CO2 + NADH + 2-Oxoglutarate  (cytosol)
   Genes: NODE_5_5965_7014

5. isocitrate hydro-lyase (cis-aconitate-forming), EC 4.2.1.3, 4.2.1.4
   Isocitrate ⇌ H2O + cis-Aconitate  (cytosol)
   Genes: NODE_1_1901668_1903815

6. citrate hydro-lyase (cis-aconitate-forming), EC 4.2.1.3, 4.2.1.4
   Citrate ⇌ H2O + cis-Aconitate  (cytosol)
   Genes: NODE_1_1901668_1903815

7. isocitrate hydro-lyase (cis-aconitate-forming), EC 4.2.1.3, 4.2.1.4
   D-threo-Isocitric acid ⇌ H2O + cis-Aconitate  (cytosol)
   Genes: NODE_1_1901668_1903815

8. isocitrate hydro-lyase (cis-aconitate-forming), EC 4.2.1.3, 4.2.1.4
   D-erythro-Isocitric acid ⇌ H2O + cis-Aconitate  (cytosol)
   Genes: NODE_1_1901668_1903815

9. citrate hydroxymutase, EC 4.2.1.3, 4.2.1.4
   Citrate ⇌ D-threo-Isocitric acid  (cytosol)
   Genes: NODE_1_1901668_1903815

10. citrate hydroxymutase, EC 4.2.1.3, 4.2.1.4
   Citrate ⇌ D-erythro-Isocitric acid  (cytosol)
   Genes: NODE_1_1901668_1903815

11. (S)-malate hydro-lyase (fumarate-forming), EC 4.2.1.2
   L-Malate ⇌ H2O + Fumarate  (cytosol)
   Genes: NODE_1_1607246_1608880 or NODE_8_235759_237141

12. fumarate reductase, EC 1.3.5.1
   Fumarate + Menaquinol 8 → Succinate + Menaquinone 8  (cytosol)
   Genes: NODE_1_200805_202775 or NODE_1_513020_511458

13. Succinate:CoA ligase (ADP-forming), EC 6.2.1.5
   ATP + CoA + Succinate ⇌ ADP + Phosphate + Succinyl-CoA  (cytosol)
   Genes: NODE_3_88958_89812 and NODE_3_87794_88888

14. fumarate reductase complex (i.e. FRD, involved in anaerobic respiration, repressed in aerobic respiration), EC 1.3.5.1
   Succinate + Ubiquinone-8 → Fumarate + Ubiquinol-8  (cytosol)
   Genes: NODE_1_200805_202775 or NODE_1_513020_511458

15. fumarate reductase, EC 1.3.5.1
   Fumarate + 2-Demethylmenaquinol 8 → Succinate + 2-Demethylmenaquinone 8  (cytosol)
   Genes: NODE_1_200805_202775 or NODE_1_513020_511458

16. Succinic dehydrogenase, EC 1.3.5.1
   Succinate + Ubiquinone-6 → Fumarate + Ubiquinol-6  (cytosol)
   Genes: NODE_1_200805_202775 or NODE_1_513020_511458

17. succinate dehydrogenase (menaquinol 7:0 proton), EC 1.3.5.1
   Fumarate [cytosol] + mql7 [extracellular space] ⇌ Succinate [cytosol] + Menaquinone 7 [extracellular space]
   Genes: NODE_1_200805_202775 or NODE_1_513020_511458

18. succinate dehydrogenase (methylmenaquinol 7: 0proton), EC 1.3.5.1
   Fumarate [cytosol] + methymenaquinol 7 [extracellular space] → Succinate [cytosol] + methylmenaquinone 7 [extracellular space]
   Genes: NODE_1_200805_202775 or NODE_1_513020_511458

19. Itaconate:CoA ligase (ADP-forming), EC 6.2.1.5
   H+ + ATP + CoA + Itaconate ⇌ ADP + Phosphate + Itaconyl-CoA  (cytosol)
   Genes: NODE_3_88958_89812 and NODE_3_87794_88888

Genes: NODE_10_160814_161731, NODE_2_846035_847456, NODE_3_88958_89812, NODE_3_87794_88888, NODE_5_5965_7014, NODE_1_1607246_1608880, NODE_8_235759_237141, NODE_1_1901668_1903815, NODE_1_200805_202775, NODE_1_513020_511458

Subsystem: TCA cycle II (plants and fungi)